FNEB7-bin-2 (celawson87/reverseEcology): Geraniol degradation
Organism: an organism or community that the file does not name
3 reactions and 2 genes.
The model file names no subsystems; reactions are grouped by the subsystem or pathway that their identifiers have in BiGG, VMH, KEGG or MetaCyc, so a group may be only a fragment of its pathway.

1. rxn07875 (rxn07875_c), EC 1.2.1.-, 1.2.1.86
   H2O + NAD + Geranial ⇌ NADH + 2 H+ + Geranic acid  (cytosol)
   Genes: FNEB7-bin-2_CDS_2288 or FNEB7-bin-2_CDS_2289

2. rxn07876 (rxn07876_c), EC 1.2.1.-
   H2O + NAD + (R)-(+)-Citronellal ⇌ NADH + 2 H+ + Citronellate  (cytosol)
   Genes: FNEB7-bin-2_CDS_2289 or FNEB7-bin-2_CDS_2288

3. rxn07885 (rxn07885_c), EC 1.2.1.-
   H2O + NAD + (S)-(-)-Citronellal ⇌ NADH + 2 H+ + Citronellate  (cytosol)
   Genes: FNEB7-bin-2_CDS_2289 or FNEB7-bin-2_CDS_2288